Cardiolipin Biosynthesis CL(18:1(9Z)/14:0/22:5(4Z,7Z,10Z,13Z,16Z)/18:4(6Z,9Z,12Z,15Z)) (SMP0291445)

Organism: Mus musculus
Category: Metabolite Pathway / Metabolic

Description
Cardiolipin (CL) is an important component of the inner mitochondrial membrane where it constitutes about 20% of the total lipid composition. It is essential for the optimal function of numerous enzymes that are involved in mitochondrial energy metabolism (Wikipedia). Cardiolipin biosynthesis occurs mainly in the mitochondria, but there also exists an alternative synthesis route for CDP-diacylglycerol that takes place in the endoplasmic reticulum. This second route may supplement this pathway. All membrane-localized enzymes are coloured dark green in the image. First, dihydroxyacetone phosphate (or glycerone phosphate) from glycolysis is used by the cytosolic enzyme glycerol-3-phosphate dehydrogenase [NAD(+)] to synthesize sn-glycerol 3-phosphate. Second, the mitochondrial outer membrane enzyme glycerol-3-phosphate acyltransferase esterifies an acyl-group to the sn-1 position of sn-glycerol 3-phosphate to form 1-acyl-sn-glycerol 3-phosphate (lysophosphatidic acid or LPA). Third, the enzyme 1-acyl-sn-glycerol-3-phosphate acyltransferase converts LPA into phosphatidic acid (PA or 1,2-diacyl-sn-glycerol 3-phosphate) by esterifying an acyl-group to the sn-2 position of the glycerol backbone. PA is then transferred to the inner mitochondrial membrane to continue cardiolipin synthesis. Fourth, magnesium-dependent phosphatidate cytidylyltransferase catalyzes the conversion of PA into CDP-diacylglycerol. Fifth, CDP-diacylglycerol--glycerol-3-phosphate 3-phosphatidyltransferase synthesizes phosphatidylglycerophosphate (PGP). Sixth, phosphatidylglycerophosphatase and protein-tyrosine phosphatase dephosphorylates PGP to form phosphatidylglycerol (PG). Last, cardiolipin synthase catalyzes the synthesis of cardiolipin by transferring a phosphatidyl group from a second CDP-diacylglycerol to PG. It requires a divalent metal cation cofactor.

Proteins
Glycerol-3-phosphate dehydrogenase [NAD(+)], cytoplasmic (Gpd1, P13707); Glycerol-3-phosphate dehydrogenase [NAD(+)], cytoplasmic (Gpd1, Q5DTS5); 1-Acyl-sn-glycerol-3-phosphate acyltransferase epsilon (Agpat5, Q9D1E8); 1-acyl-sn-glycerol-3-phosphate acyltransferase epsilon (Agpat5, Q8CGN6); Phosphatidate cytidylyltransferase 2 (Cds2, Q99L43); Phosphatidate cytidylyltransferase 2 (Cds2, Q6NSU1); CDP-diacylglycerol--glycerol-3-phosphate 3-phosphatidyltransferase, mitochondrial (Pgs1, Q8BHF7); CDP-diacylglycerol--glycerol-3-phosphate 3-phosphatidyltransferase, mitochondrial (Pgs1, Q8R4R7); Phosphatidylglycerophosphatase and protein-tyrosine phosphatase 1 (Ptpmt1, Q66GT5); Phosphatidylglycerophosphatase and protein-tyrosine phosphatase 1 (Ptpmt1, Q9D622); Glycerol-3-phosphate acyltransferase; Cardiolipin synthase

Genes in the diagram
Gpam, Crls1

Metabolites
CDP-DG(18:1(9Z)/14:0); Coenzyme A; Cytidine monophosphate; Cytidine triphosphate; Dihydroxyacetone phosphate; Glycerol 3-phosphate; Hydrogen Ion; LysoPA(18:1(9Z)/0:0); NAD; NADH; Oleoyl-CoA; PA(18:1(9Z)/14:0); PG(16:0/16:0); PGP(18:1(9Z)/14:0); Phosphate; Pyrophosphate; Tetradecanoyl-CoA ; Water

Reactions among these elements
1. Dihydroxyacetone phosphate + NADH => Glycerol 3-phosphate + NAD; catalysed by Glycerol-3-phosphate dehydrogenase [NAD(+)], cytoplasmic (Gpd1)
2. Oleoyl-CoA + Glycerol 3-phosphate => Coenzyme A + LysoPA(18:1(9Z)/0:0); catalysed by Glycerol-3-phosphate acyltransferase (Gpam), glycerol-3-phosphate acyltransferase

References
PMID 3027100, PMID 3755721, PMID 3015943, PMID 1721057, PMID 16682971, PMID 16141072